AGORA2 Salmonella enterica subsp enterica serovar Tennessee str CDC07 0191: Ubiquinone and other terpenoid-quinone biosynthesis
Organism: Salmonella enterica subsp enterica serovar Tennessee str CDC07 0191
24 reactions and 17 genes.

- 2-Octaprenyl-3-methyl-6-methoxy-1,4-benzoquinone + NADPH + O2 -> H2O + NADP+ + 2-Octaprenyl-3-methyl-5-hydroxy-6-methoxy-1,4-benzoquinone in the cytosol. oxidoreductase (EC 1.14.13.-), encoded by 573395.3.2254_16.peg.
- S-Adenosyl-L-methionine + 2-Octaprenyl-3-methyl-5-hydroxy-6-methoxy-1,4-benzoquinone <-> S-Adenosyl-L-homocysteine + Ubiquinone-8 in the cytosol. 3-demethylubiquinone-9 3-o-methyltransferase (EC 2.1.1.64), encoded by 573395.3.4197_11.peg or 573395.3.4197_11.peg.
- 2-Demethylmenaquinone 8 + S-Adenosyl-L-methionine <-> S-Adenosyl-L-homocysteine + H+ + Menaquinone 8 in the cytosol. S-adenosylmethione:2-demthylmenaquinone methyltransferase (menaquinone 8), encoded by 573395.3.3659.peg.
- 2-Demethylmenaquinol 8 + S-Adenosyl-L-methionine -> S-Adenosyl-L-homocysteine + H+ + Menaquinol 8 in the cytosol. S-adenosylmethione:2-demthylmenaquinole methyltransferase (menaquinone 8) (EC 2.1.1.163), no gene assigned.
- chorismate -> 4-hydroxybenzoate + Pyruvate in the cytosol. Chorismate pyruvate lyase (EC 4.1.3.40), encoded by 573395.3.3706_1.peg.
- 4-hydroxybenzoate + all-trans-Octaprenyl diphosphate -> 3-Octaprenyl-4-hydroxybenzoate + Diphosphate in the cytosol. Hydroxybenzoate octaprenyltransferase (EC 2.5.1.39), encoded by 573395.3.3705_4.peg.
- 3-Octaprenyl-4-hydroxybenzoate + H+ -> 2-Octaprenylphenol + CO2 in the cytosol. Octaprenyl-hydroxybenzoate decarboxylase (EC 4.1.1.-), encoded by 573395.3.3667_6.peg.
- 2-Octaprenylphenol + H+ + NADPH + O2 -> 2-Octaprenyl-6-hydroxyphenol + H2O + NADP+ in the cytosol. R04987 (EC 1.14.13.-), encoded by 573395.3.373.peg.
- 2-Octaprenyl-6-hydroxyphenol + S-Adenosyl-L-methionine -> 2-Octaprenyl-6-methoxyphenol + S-Adenosyl-L-homocysteine + H+ in the cytosol. 2-octaprenyl-6-hydroxyphenol methylase (EC 2.1.1.222, 2.1.1.64), encoded by 573395.3.4197_11.peg or 573395.3.4197_11.peg.
- 2-Octaprenyl-6-methoxyphenol + O2 -> 2-Octaprenyl-6-methoxy-1,4-benzoquinone + H2O in the cytosol. 2-octaprenyl-6-methoxyphenol hydroxylase (EC 1.14.13.-), encoded by 573395.3.374.peg.
- 2-Octaprenyl-6-methoxyphenol + 2 ATP + 3 H2O + NAD+ -> 2-Octaprenyl-6-methoxy-1,4-benzoquinol + 2 ADP + 3 H+ + NADH + 2 phosphate in the cytosol. 2-octaprenyl-6-methoxyphenol hydroxylase (anaerobic) (EC 1.14.13.-), no gene assigned.
- 2-Octaprenyl-6-methoxy-1,4-benzoquinol + S-Adenosyl-L-methionine -> 2-Octaprenyl-3-methyl-6-methoxy- 1,4-benzoquinol + S-Adenosyl-L-homocysteine + H+ in the cytosol. 2-Octaprenyl-6-methoxy-benzoquinol methylase (EC 2.1.1.201), no gene assigned.
- 2-Octaprenyl-3-methyl-6-methoxy- 1,4-benzoquinol + 2 ATP + 3 H2O + NAD+ -> 2-Octaprenyl-3-methyl-5-hydroxy-6-methoxy-1,4-benzoquinol + 2 ADP + 3 H+ + NADH + 2 phosphate in the cytosol. 2-Octaprenyl-3-methyl-6-methoxy-1,4-benzoquinol hydroxylase (anaerobic) (EC 1.14.13.-), no gene assigned.
- 2-Octaprenyl-3-methyl-5-hydroxy-6-methoxy-1,4-benzoquinol + S-Adenosyl-L-methionine -> S-Adenosyl-L-homocysteine + H+ + Ubiquinol-8 in the cytosol. 3-Dimethylubiquinonol 3-methyltransferase (EC 2.1.1.64), no gene assigned.
- 2-Octaprenylphenol + 2 ATP + 3 H2O + NAD+ -> 2-Octaprenyl-6-hydroxyphenol + 2 ADP + 3 H+ + NADH + 2 phosphate in the cytosol. 2-Octaprenylphenol hydroxylase (anaerobic), no gene assigned.
- chorismate <-> Isochorismate in the cytosol. isochorismate synthase (EC 5.4.99.6), encoded by 573395.3.4231.peg.
- 2-Oxoglutarate + H+ + Isochorismate -> 2-Succinyl-5-enolpyruvyl-6-hydroxy-3-cyclohexene-1-carboxylate + CO2 in the cytosol. 2-succinyl-5-enolpyruvyl-6-hydroxy-3-cyclohexene-1-carboxylic-acid synthase (EC 2.2.1.9), encoded by 573395.3.4230.peg.
- 2-Succinyl-5-enolpyruvyl-6-hydroxy-3-cyclohexene-1-carboxylate -> 2-Succinyl-6-hydroxy-2,4-cyclohexadiene-1-carboxylate + Pyruvate in the cytosol. 2-succinyl-6-hydroxy-2,4-cyclohexadiene-1-carboxylate synthase (EC 4.2.99.20), encoded by 573395.3.4229.peg.
- 2-Succinyl-6-hydroxy-2,4-cyclohexadiene-1-carboxylate -> H2O + o-Succinylbenzoate in the cytosol. O-succinylbenzoate-CoA synthase (EC 4.2.1.-), encoded by 573395.3.4227.peg.
- ATP + CoA + o-Succinylbenzoate -> AMP + Diphosphate + O-Succinylbenzoyl-CoA in the cytosol. o-succinylbenzoate-CoA ligase (EC 6.2.1.26), encoded by 573395.3.4226.peg.
- H+ + O-Succinylbenzoyl-CoA -> 1,4-Dihydroxy-2-naphthoyl-CoA + H2O in the cytosol. 1,4-dihydroxy-2-naphthoyl-CoA synthase, encoded by Z027_RS0108185.
- 1,4-Dihydroxy-2-naphthoyl-CoA + H2O -> CoA + 1,4-Dihydroxy-2-naphthoate + H+ in the cytosol. 1,4-dihydroxy-2-naphthoyl-CoA hydrolase, encoded by 573395.3.1397.peg.
- 1,4-Dihydroxy-2-naphthoate + all-trans-Octaprenyl diphosphate -> 2-Demethylmenaquinone 8 + CO2 + H+ + Diphosphate in the cytosol. 1,4-dihydroxy-2-naphthoate octaprenyltransferase, encoded by 573395.3.2889.peg.
- O-Succinylbenzoyl-CoA -> CoA + 1,4-Dihydroxy-2-naphthoate in the cytosol. naphthoate synthase (EC 4.1.3.36), encoded by 573395.3.4228.peg.

Genes: 573395.3.2254_16.peg, 573395.3.374.peg, 573395.3.3659.peg, 573395.3.3706_1.peg, 573395.3.2889.peg, Z027_RS0108185, 573395.3.4197_11.peg, 573395.3.3705_4.peg, 573395.3.4231.peg, 573395.3.1397.peg, 573395.3.373.peg, 573395.3.4228.peg, 573395.3.3667_6.peg, 573395.3.4230.peg, 573395.3.4229.peg, 573395.3.4226.peg, 573395.3.4227.peg